# Cardiolipin Biosynthesis CL(22:5(4Z,7Z,10Z,13Z,16Z)/18:1(9Z)/22:5(7Z,10Z,13Z,16Z,19Z)/18:0) (SMP0080118, PW081134)

Organism: Bos taurus
Category: Metabolic

## Summary
Cardiolipin (CL) is an important component of the inner mitochondrial membrane where it constitutes about 20% of the total lipid composition. It is essential for the optimal function of numerous enzymes that are involved in mitochondrial energy metabolism. (Wikipedia) Cardiolipin biosynthesis occurs mainly in the mitochondria, but there also exists an alternative synthesis route for CDP-diacylglycerol that takes place in the endoplasmic reticulum. This second route may supplement this pathway. All membrane-localized enzymes are coloured dark green in the image. First, dihydroxyacetone phosphate (or glycerone phosphate) from glycolysis is used by the cytosolic enzyme glycerol-3-phosphate dehydrogenase [NAD(+)] to synthesize sn-glycerol 3-phosphate. Second, the mitochondrial outer membrane enzyme glycerol-3-phosphate acyltransferase esterifies an acyl-group to the sn-1 position of sn-glycerol 3-phosphate to form 1-acyl-sn-glycerol 3-phosphate (lysophosphatidic acid or LPA). Third, the enzyme 1-acyl-sn-glycerol-3-phosphate acyltransferase converts LPA into phosphatidic acid (PA or 1,2-diacyl-sn-glycerol 3-phosphate) by esterifying an acyl-group to the sn-2 position of the glycerol backbone. PA is then transferred to the inner mitochondrial membrane to continue cardiolipin synthesis. Fourth, magnesium-dependent phosphatidate cytidylyltransferase catalyzes the conversion of PA into CDP-diacylglycerol. Fifth, CDP-diacylglycerol--glycerol-3-phosphate 3-phosphatidyltransferase synthesizes phosphatidylglycerophosphate (PGP). Sixth, phosphatidylglycerophosphatase and protein-tyrosine phosphatase dephosphorylates PGP to form phosphatidylglycerol (PG). Last, cardiolipin synthase catalyzes the synthesis of cardiolipin by transferring a phosphatidyl group from a second CDP-diacylglycerol to PG. It requires a divalent metal cation cofactor.

## Reactions
1. NADH + Dihydroxyacetone phosphate + Hydrogen Ion => NAD + Glycerol 3-phosphate; catalysed by Glycerol-3-phosphate dehydrogenase [NAD(+)], cytoplasmic (GPD1)
2. Osbondoyl-CoA + Glycerol 3-phosphate => Coenzyme A + LPA(22:5(4Z,7Z,10Z,13Z,16Z)/0:0); catalysed by Dihydroxyacetone phosphate acyltransferase (GNPAT)
3. Oleoyl-CoA + LPA(22:5(4Z,7Z,10Z,13Z,16Z)/0:0) => Coenzyme A + PA(22:5(4Z,7Z,10Z,13Z,16Z)/18:1(9Z)); catalysed by 1-acyl-sn-glycerol-3-phosphate acyltransferase delta (AGPAT4)
4. Transport: PA(22:5(4Z,7Z,10Z,13Z,16Z)/18:1(9Z)) [Mitochondrial Outer Membrane] => PA(22:5(4Z,7Z,10Z,13Z,16Z)/18:1(9Z)) [Mitochondrial Inner Membrane]
5. PA(22:5(4Z,7Z,10Z,13Z,16Z)/18:1(9Z)) + Cytidine triphosphate => CDP-DG(22:5(4Z,7Z,10Z,13Z,16Z)/18:1(9Z)) + Pyrophosphate; catalysed by Phosphatidate cytidylyltransferase 2 (CDS2); EC 2.7.7.41
6. CDP-DG(22:5(4Z,7Z,10Z,13Z,16Z)/18:1(9Z)) + Glycerol 3-phosphate => Cytidine monophosphate + PGP(22:5(4Z,7Z,10Z,13Z,16Z)/18:1(9Z)); catalysed by CDP-diacylglycerol--glycerol-3-phosphate 3-phosphatidyltransferase, mitochondrial (PGS1); EC 2.7.8.5
7. Water + PGP(22:5(4Z,7Z,10Z,13Z,16Z)/18:1(9Z)) => PG(22:5(4Z,7Z,10Z,13Z,16Z)/18:1(9Z)) + Phosphate; catalysed by Protein tyrosine phosphatase, mitochondrial 1 (PTPMT1)
8. CDP-DG(22:5(7Z,10Z,13Z,16Z,19Z)/18:0) + PG(22:5(4Z,7Z,10Z,13Z,16Z)/18:1(9Z)) => Cytidine monophosphate + CL(22:5(4Z,7Z,10Z,13Z,16Z)/18:1(9Z)/22:5(7Z,10Z,13Z,16Z,19Z)/18:0); catalysed by CRLS1 protein (CRLS1)

## Linked pathways
Glycolysis via Dihydroxyacetone phosphate

## Proteins
Glycerol-3-phosphate dehydrogenase [NAD(+)], cytoplasmic (GPD1, Q5EA88); Phosphatidate cytidylyltransferase 2 (CDS2, A0JNC1); Dihydroxyacetone phosphate acyltransferase (GNPAT, A4IF87); CDP-diacylglycerol--glycerol-3-phosphate 3-phosphatidyltransferase, mitochondrial (PGS1, Q2KJ28); CRLS1 protein (CRLS1, A5PJS7); Protein tyrosine phosphatase, mitochondrial 1 (PTPMT1, Q2NKZ7); 1-acyl-sn-glycerol-3-phosphate acyltransferase delta (AGPAT4, Q5E9R2)

## Metabolites
CDP-DG(22:5(4Z,7Z,10Z,13Z,16Z)/18:1(9Z)); CDP-DG(22:5(7Z,10Z,13Z,16Z,19Z)/18:0); CL(22:5(4Z,7Z,10Z,13Z,16Z)/18:1(9Z)/22:5(7Z,10Z,13Z,16Z,19Z)/18:0); Coenzyme A; Cytidine monophosphate; Cytidine triphosphate; Dihydroxyacetone phosphate; Glycerol 3-phosphate; Hydrogen Ion; LPA(22:5(4Z,7Z,10Z,13Z,16Z)/0:0); NAD; NADH; Oleoyl-CoA; Osbondoyl-CoA; PA(22:5(4Z,7Z,10Z,13Z,16Z)/18:1(9Z)); PG(22:5(4Z,7Z,10Z,13Z,16Z)/18:1(9Z)); PGP(22:5(4Z,7Z,10Z,13Z,16Z)/18:1(9Z)); Phosphate; Pyrophosphate; Water